AGORA2 Escherichia coli 96 0428: Ubiquinone and other terpenoid-quinone biosynthesis
Organism: Escherichia coli 96 0428
28 reactions and 18 genes.

1. oxidoreductase (2OMMBOX), EC 1.14.13.-
   2-Octaprenyl-3-methyl-6-methoxy-1,4-benzoquinone + NADPH + O2 => H2O + NADP+ + 2-Octaprenyl-3-methyl-5-hydroxy-6-methoxy-1,4-benzoquinone  (cytosol)
   Genes: 1005410.3.949_16.peg

2. 3-demethylubiquinone-9 3-o-methyltransferase (DMQMT2), EC 2.1.1.64
   S-Adenosyl-L-methionine + 2-Octaprenyl-3-methyl-5-hydroxy-6-methoxy-1,4-benzoquinone <=> S-Adenosyl-L-homocysteine + Ubiquinone-8  (cytosol)
   Genes: 1005410.3.3021_11.peg or 1005410.3.3021_11.peg

3. S-adenosylmethione,2-demthylmenaquinone methyltransferase (menaquinone 7) (AMMQT72)
   S-Adenosyl-L-homocysteine + Menaquinol 7 + NADP+ => 2-Demethylmenaquinone 7 + S-Adenosyl-L-methionine + NADPH  (cytosol)

4. 1,4-dihydroxy-2-naphthoate polyprenyltransferase (DHNAOT7), EC 2.5.1.74
   2-Demethylmenaquinone 7 + CO2 + NADH + Diphosphate => 1,4-Dihydroxy-2-naphthoate + all-trans-Heptaprenyl diphosphate + NAD+  (cytosol)

5. 1,4-dihydroxy-2-naphthoate octaprenyltransferase (EC 2.5.1.74) (DHNAOPT)
   1,4-Dihydroxy-2-naphthoate + Phytyl diphosphate <=> CO2 + Demethylphylloquinone + H+ + Diphosphate  (cytosol)
   Genes: WP_001308187.1

6. 1,4-dihydroxy-2-naphthoate octaprenyltransferase (DHNAOT)
   1,4-Dihydroxy-2-naphthoate + all-trans-Octaprenyl diphosphate => 2-Demethylmenaquinone 8 + CO2 + H+ + Diphosphate  (cytosol)
   Genes: 1005410.3.4857.peg

7. S-adenosylmethione:2-demthylmenaquinone methyltransferase (menaquinone 8) (AMMQT8r)
   2-Demethylmenaquinone 8 + S-Adenosyl-L-methionine <=> S-Adenosyl-L-homocysteine + H+ + Menaquinone 8  (cytosol)
   Genes: 1005410.3.4751.peg

8. 1,4-dihydroxy-2-naphthoate octaprenyltransferase (DHNAOT4), EC 2.5.1.74
   1,4-Dihydroxy-2-naphthoate + H+ + all-trans-Octaprenyl diphosphate => 2-Demethylmenaquinol 8 + CO2 + Diphosphate  (cytosol)
   Genes: WP_001308187.1

9. S-adenosylmethione:2-demthylmenaquinole methyltransferase (menaquinone 8) (AMMQLT8), EC 2.1.1.163
   2-Demethylmenaquinol 8 + S-Adenosyl-L-methionine => S-Adenosyl-L-homocysteine + H+ + Menaquinol 8  (cytosol)

10. 3-Dimethylubiquinonol 3-methyltransferase (DMQMT), EC 2.1.1.64
   2-Octaprenyl-3-methyl-5-hydroxy-6-methoxy-1,4-benzoquinol + S-Adenosyl-L-methionine => S-Adenosyl-L-homocysteine + H+ + Ubiquinol-8  (cytosol)

11. 2-octaprenyl-6-hydroxyphenol methylase (OHPHM), EC 2.1.1.222, 2.1.1.64
   2-Octaprenyl-6-hydroxyphenol + S-Adenosyl-L-methionine => 2-Octaprenyl-6-methoxyphenol + S-Adenosyl-L-homocysteine + H+  (cytosol)
   Genes: 1005410.3.3021_11.peg or 1005410.3.3021_11.peg

12. 2-octaprenyl-6-methoxyphenol hydroxylase (2OMPHH), EC 1.14.13.-
   2-Octaprenyl-6-methoxyphenol + O2 => 2-Octaprenyl-6-methoxy-1,4-benzoquinone + H2O  (cytosol)
   Genes: 1005410.3.3715.peg

13. 2-octaprenyl-6-methoxyphenol hydroxylase (anaerobic) (OMPHHX3), EC 1.14.13.-
   2-Octaprenyl-6-methoxyphenol + 2 ATP + 3 H2O + NAD+ => 2-Octaprenyl-6-methoxy-1,4-benzoquinol + 2 ADP + 3 H+ + NADH + 2 phosphate  (cytosol)

14. 2-Octaprenyl-6-methoxy-benzoquinol methylase (OMBZLM), EC 2.1.1.201
   2-Octaprenyl-6-methoxy-1,4-benzoquinol + S-Adenosyl-L-methionine => 2-Octaprenyl-3-methyl-6-methoxy- 1,4-benzoquinol + S-Adenosyl-L-homocysteine + H+  (cytosol)

15. 2-Octaprenyl-3-methyl-6-methoxy-1,4-benzoquinol hydroxylase (anaerobic) (OMMBLHX3), EC 1.14.13.-
   2-Octaprenyl-3-methyl-6-methoxy- 1,4-benzoquinol + 2 ATP + 3 H2O + NAD+ => 2-Octaprenyl-3-methyl-5-hydroxy-6-methoxy-1,4-benzoquinol + 2 ADP + 3 H+ + NADH + 2 phosphate  (cytosol)

16. Chorismate pyruvate lyase (CHRPL), EC 4.1.3.40
   chorismate => 4-hydroxybenzoate + Pyruvate  (cytosol)
   Genes: 1005410.3.4976_1.peg

17. Hydroxybenzoate octaprenyltransferase (HBZOPT), EC 2.5.1.39
   4-hydroxybenzoate + all-trans-Octaprenyl diphosphate => 3-Octaprenyl-4-hydroxybenzoate + Diphosphate  (cytosol)
   Genes: 1005410.3.4977_4.peg

18. Octaprenyl-hydroxybenzoate decarboxylase (OPHBDC), EC 4.1.1.-
   3-Octaprenyl-4-hydroxybenzoate + H+ => 2-Octaprenylphenol + CO2  (cytosol)
   Genes: 1005410.3.4759_6.peg

19. 2-Octaprenylphenol hydroxylase (anaerobic) (OPHHX3)
   2-Octaprenylphenol + 2 ATP + 3 H2O + NAD+ => 2-Octaprenyl-6-hydroxyphenol + 2 ADP + 3 H+ + NADH + 2 phosphate  (cytosol)

20. 2 succinyl 6 hydroxy 2 4 cyclohexadiene 1 carboxylate synthase (2S6HCC), EC 4.2.99.20, 2.2.1.9
   2-Oxoglutarate + H+ + Isochorismate <=> 2-Succinyl-6-hydroxy-2,4-cyclohexadiene-1-carboxylate + CO2 + Pyruvate  (cytosol)

21. O-succinylbenzoate-CoA synthase (SUCBZS), EC 4.2.1.-
   2-Succinyl-6-hydroxy-2,4-cyclohexadiene-1-carboxylate => H2O + o-Succinylbenzoate  (cytosol)
   Genes: 1005410.3.3055.peg

22. o-succinylbenzoate-CoA ligase (SUCBZL), EC 6.2.1.26
   ATP + CoA + o-Succinylbenzoate => AMP + Diphosphate + O-Succinylbenzoyl-CoA  (cytosol)
   Genes: 1005410.3.3054.peg

23. 1,4-dihydroxy-2-naphthoyl-CoA synthase (DHNAS)
   H+ + O-Succinylbenzoyl-CoA => 1,4-Dihydroxy-2-naphthoyl-CoA + H2O  (cytosol)
   Genes: BE38_RS10025

24. 1,4-dihydroxy-2-naphthoyl-CoA hydrolase (NCOAH)
   1,4-Dihydroxy-2-naphthoyl-CoA + H2O => CoA + 1,4-Dihydroxy-2-naphthoate + H+  (cytosol)
   Genes: 1005410.3.2287.peg

25. naphthoate synthase (NPHS), EC 4.1.3.36
   O-Succinylbenzoyl-CoA => CoA + 1,4-Dihydroxy-2-naphthoate  (cytosol)
   Genes: 1005410.3.3056.peg

26. isochorismate synthase (ICHORS), EC 5.4.99.6
   chorismate <=> Isochorismate  (cytosol)
   Genes: 1005410.3.873.peg or 1005410.3.3059.peg

27. 2-succinyl-5-enolpyruvyl-6-hydroxy-3-cyclohexene-1-carboxylic-acid synthase (SEPHCHS), EC 2.2.1.9
   2-Oxoglutarate + H+ + Isochorismate => 2-Succinyl-5-enolpyruvyl-6-hydroxy-3-cyclohexene-1-carboxylate + CO2  (cytosol)
   Genes: 1005410.3.3058.peg

28. 2-succinyl-6-hydroxy-2,4-cyclohexadiene-1-carboxylate synthase (SHCHCS3), EC 4.2.99.20
   2-Succinyl-5-enolpyruvyl-6-hydroxy-3-cyclohexene-1-carboxylate => 2-Succinyl-6-hydroxy-2,4-cyclohexadiene-1-carboxylate + Pyruvate  (cytosol)
   Genes: 1005410.3.3057.peg